One subsystem of AB141P03Balanced (celawson87/reverseEcology), a genome-scale metabolic model of an organism or community that the file does not name: 3 reactions and 2 genes.

1. fumarate reductase, EC 1.3.99.1
   Fumarate + Menaquinol 8 ⇌ Succinate + Menaquinone 8  (cytoplasm)
   Genes: (kb|g.236179.CDS.297 and kb|g.236179.CDS.298) or kb|g.236179.CDS.298

2. fumarate reductase, EC 1.3.99.1
   Fumarate + 2-Demethylmenaquinol 8 ⇌ Succinate + 2-Demethylmenaquinone 8  (cytoplasm)
   Genes: (kb|g.236179.CDS.297 and kb|g.236179.CDS.298) or kb|g.236179.CDS.298

3. succinate dehydrogenase (irreversible), EC 1.3.99.1
   Succinate + Ubiquinone-8 ⇌ Fumarate + Ubiquinol-8  (cytoplasm)
   Genes: (kb|g.236179.CDS.297 and kb|g.236179.CDS.298) or kb|g.236179.CDS.298

Genes: kb|g.236179.CDS.297, kb|g.236179.CDS.298

Subsystem: YgfZ|TCA Cycle|Succinate dehydrogenase|Serine-glyoxylate cycle